One subsystem of Clostridium_innocuum_HFG2 (aitorres2/Analysis-of-Metabolic-Interactions-in-a-Synthetic-Consortium-Including-Butyrogenic-Gut-Microbes), a genome-scale metabolic model of [Clostridium] innocuum: 5 reactions and 48 genes.

1. ATP phosphohydrolase (protein-secreting), EC 7.1.2.2, 3.6.3.14
   H2O + ATP → Phosphate + H+ + ADP  (cytosol)
   Genes: ((contig_11_110269_108311 or contig_11_158357_156654 or contig_11_156628_154865 or contig_3_63412_64335 or contig_37_17208_17930 or contig_38_11075_9549 or contig_38_12825_11353 or contig_4_11974_10949 or contig_43_277762_278463 or contig_46_109657_108569 or contig_46_77492_75837 or contig_46_197492_196551 or contig_46_170017_168932 or contig_49_18570_16855 or contig_49_16796_14955 or contig_5_157743_155956 or contig_5_159310_157817 or contig_5_5984_4869 or contig_5_109684_108962 or contig_53_142167_140470 or contig_53_140440_138608 or contig_53_201718_201071 or contig_56_115081_113558 or contig_58_133653_135173 or contig_59_74147_72627 or contig_59_76066_74360 or contig_60_1836_2609 or contig_8_65766_64795 or contig_8_70852_70085 or contig_8_66776_65985 or contig_9_171154_170420 or contig_9_176067_175387 or contig_9_83547_82804) and (contig_21_3871_5373 or contig_30_58827_60539 or contig_9_99137_97776) and (contig_21_6246_7640 or contig_30_60576_61937) and (contig_28_10311_11300 or contig_30_54408_55442) and contig_3_117968_118708 and contig_30_62039_62632 and contig_35_33180_31609 and contig_35_34801_33314 and contig_59_89031_87790 and contig_59_7203_4408) or contig_59_34768_34073

2. Teichoic acid (unsubstituted) export, EC 7.5.2.4, 3.6.3.40
   Prenol-45n teichoic acid + Peptidoglycan polymer (n-1 subunits) ⇌ H+ + Undecaprenylphosphate + glycerol teichoic acid (n=45), linked, unsubstituted  (cytosol)
   Genes: contig_59_34768_34073

3. UDP-N-acetyl-D-glucosamine:undecaprenyl-phosphate N-acetyl-D-glucosamine phosphotransferase, EC 2.7.8.33
   UDP-N-acetylglucosamine + Undecaprenylphosphate ⇌ UMP + Undecaprenyl diphospho N-acetyl-glucosamine  (cytosol)
   Genes: contig_43_95191_94178

4. Teichoic acid (glucose substituted) export, EC 7.5.2.4, 3.6.3.40
   Peptidoglycan polymer (n-1 subunits) + Prenol-45n teichoic acid-glucose substituted ⇌ H+ + Undecaprenylphosphate + glycerol teichoic acid (n=45), linked, glucose substituted  (cytosol)
   Genes: contig_59_34768_34073

5. Teichoic acid (D-alanine substituted) export, EC 7.5.2.4, 3.6.3.40
   Peptidoglycan polymer (n-1 subunits) + Prenol-45n teichoic acid-alanine substituted ⇌ H+ + Undecaprenylphosphate + glycerol teichoic acid (n=45), linked, D-ala substituted  (cytosol)
   Genes: contig_59_34768_34073

Subsystem: poly(ribitol phosphate) wall teichoic acid biosynthesis II (S. aureus)